AGORA 1.03 Staphylococcus capitis QN1: Cholesterol metabolism
Organism: Staphylococcus capitis QN1
5 reactions and 5 genes.

reaction | equation | compartment | EC | gene rule | PMID
DMATT: Dimethylallyltranstransferase | Dimethylallyl diphosphate + Isopentenyl diphosphate => Geranyl diphosphate + Diphosphate | cytosol | 2.5.1.1 | g.25284.CDS.429 | -
GRTT: Geranyltranstransferase | Geranyl diphosphate + Isopentenyl diphosphate => Farnesyl diphosphate + Diphosphate | cytosol | 2.5.1.10 | ((g.25284.CDS.429)) or ((g.25284.CDS.429)) | -
FRDPFT: farnesyl-diphosphate:farnesyl-diphosphate farnesyltransferase (4,4-diapophytoene forming) | 2 Farnesyl diphosphate => Dehydrosqualene + 2 Diphosphate | cytosol | - | g.25284.CDS.1576 | -
FRTT: Farnesyltranstransferase | Farnesyl diphosphate + Isopentenyl diphosphate => 2-trans,6-trans,10-trans-geranylgeranyl diphosphate(3-) + Diphosphate | cytosol | 2.5.1.29 | ((g.25284.CDS.597)) or ((g.25284.CDS.710)) | -
FT: Farnesyltranstransferase (Trans, Trans, Cis-Geranylgeranyl Diphosphate-Generating) | Farnesyl diphosphate + Isopentenyl diphosphate => Diphosphate + trans,trans,cis-Geranylgeranyl diphosphate | cytosol | 2.5.1.- | g.25284.CDS.305 | -

Genes: g.25284.CDS.429, g.25284.CDS.1576, g.25284.CDS.597, g.25284.CDS.710, g.25284.CDS.305